One subsystem of Path2Models BMID000000140438, a genome-scale metabolic model of Paenibacillus polymyxa (strain SC2): 13 reactions and 21 genes.
The model assigns no subsystems; reactions are grouped by the KEGG pathway of their KEGG reaction, so a group may be only a fragment of its pathway. Arrows are two-way because the pipeline did not curate directions.

1. O3-acetyl-L-serine:hydrogen-sulfide 2-amino-2-carboxyethyltransferase, EC 2.5.1.47, 2.5.1.49, 2.5.1.65, 4.2.99.8
   acetate + L-cysteine zwitterion <-> O-acetyl-L-serine zwitterion + hydrogen sulfide  (intracellular)
   Genes: PPSC2_c0066 or PPSC2_c0956 or PPSC2_c2347 or PPSC2_c3404 or MetaCyc_GBY1_69_MONOMER or MetaCyc_GBY1_1031_MONOMER or MetaCyc_GBY1_2434_MONOMER or MetaCyc_GBY1_3498_MONOMER

2. acetyl-CoA:L-serine O-acetyltransferase, EC 2.3.1.30
   CoA + O-acetyl-L-serine zwitterion <-> acetyl-CoA(4-) + L-serine  (intracellular)
   Genes: PPSC2_c4803 or MetaCyc_GBY1_4948_MONOMER

3. O4-succinyl-L-homoserine:hydrogen sulfide S-(3-amino-3-carboxypropyl)transferase, EC 2.5.1.-, 2.5.1.48, 4.2.99.9
   O-succinyl-L-homoserinate(1-) + hydrogen sulfide <-> homocysteine zwitterion + succinate(2-)  (intracellular)
   Genes: PPSC2_c1514

4. Hydrogen-sulfide:ferredoxin oxidoreductase, EC 1.8.7.1
   8 H(+) + 3 reduced ferredoxin + HSO(3)(-) <-> 3 oxidized ferredoxin + 3 H2O + hydrogen sulfide  (intracellular)
   Genes: PPSC2_c4838 or MetaCyc_GBY1_4988_MONOMER

5. hydrogen-sulfide:NADP+ oxidoreductase, EC 1.8.1.2, 1.8.2.2
   3 H2O + 3 NADP(+) + hydrogen sulfide <-> 3 H(+) + 3 NADPH + HSO(3)(-)  (intracellular)
   Genes: PPSC2_c4838 or MetaCyc_GBY1_4988_MONOMER

6. adenosine 3',5'-bisphosphate,sulfite:oxidized-thioredoxin oxidoreductase (3'-phosphoadenosine-5'-phosphosulfate -forming), EC 1.8.4.8
   H(+) + thioredoxin disulfide + adenosine 3',5'-bisphosphate + HSO(3)(-) <-> thioredoxin + 3'-phosphoadenosine-5'-phosphosulfate  (intracellular)
   Genes: PPSC2_c4741 or MetaCyc_GBY1_6016_MONOMER or MetaCyc_GBY1_4988_MONOMER

7. ATP:adenylylsulfate 3'-phosphotransferase, EC 2.7.1.25
   H(+) + 3'-phosphoadenosine-5'-phosphosulfate + ADP <-> adenosine 5'-phosphosulfate + ATP  (intracellular)
   Genes: PPSC2_c2785 or MetaCyc_GBY1_2878_MONOMER

8. ATP:sulfate adenylyltransferase, EC 2.7.7.4
   H(+) + ATP + sulfate <-> diphosphate(3-) + adenosine 5'-phosphosulfate  (intracellular)
   Genes: PPSC2_c4740 or MetaCyc_GBY1_4784_MONOMER or MetaCyc_GBY1_4886_MONOMER

9. 3'-Phospho-5'-adenylyl sulfate 3'-phosphohydrolase, EC 3.1.3.7
   H2O + 3'-phosphoadenosine-5'-phosphosulfate <-> adenosine 5'-phosphosulfate + phosphate  (intracellular)
   Genes: PPSC2_c2785

10. ADP:sulfate adenylyltransferase, EC 2.7.7.5
   H(+) + sulfate + ADP <-> adenosine 5'-phosphosulfate + phosphate  (intracellular)
   Genes: PPSC2_c4740

11. Adenylylsulfate sulfohydrolase, EC 3.6.2.1
   H2O + adenosine 5'-phosphosulfate <-> 2 H(+) + AMP + sulfate  (intracellular)
   Genes: PPSC2_c4740

12. hydrogen-sulfide:acceptor oxidoreductase, EC 1.8.99.1
   3 H2O + hydrogen sulfide + an oxidized electron acceptor <-> 6 H(+) + AH2 + HSO(3)(-)  (intracellular)
   Genes: PPSC2_c4838 or MetaCyc_GBY1_4988_MONOMER

13. Succinyl-CoA:L-homoserine O-succinyltransferase, EC 2.3.1.46
   CoA + O-succinyl-L-homoserinate(1-) <-> L-homoserine zwitterion + succinyl-CoA(5-)  (intracellular)
   Genes: PPSC2_c1513

Subsystem: Sulfur metabolism